SRR9205633.asm1 (Gibbons-Lab/2021_microbiome_course_data): Phenylalanine, tyrosine and tryptophan biosynthesis
Organism: an organism or community that the file does not name
3 reactions and 4 genes.
The model file names no subsystems; reactions are grouped by the subsystem or pathway that their identifiers have in BiGG, VMH, KEGG or MetaCyc, so a group may be only a fragment of its pathway.

reaction | equation | compartment | EC | gene rule | PMID
Anthranilate synthase 2 | Chorismate + Ammonium -> Anthranilate + H2O + H+ + Pyruvate | cytosol | 4.1.3.27 | k141_14_76 or k141_14_77 or (k141_14_76 and k141_14_77) | -
L-Arogenate hydro-lyase | L-Arogenate -> CO2 + H2O + L-Phenylalanine | cytosol | 4.2.1.51, 4.2.1.91 | k141_51_14 | -
Quinate dehydrogenase  NADP | NADP+ + Quinate <-> 3-Dehydroquinate + H+ + NADPH | cytosol | - | k141_27_614 | -